Glyoxylate Metabolism in Methylococcus capsulatus str. Bath
Subsystem of Methylococcus_capsulatus_Bath-GEM_v1.0 (Riemer1818/cattlelyst_models_2021), a genome-scale metabolic model of Methylococcus capsulatus str. Bath. It holds 3 reactions and 5 genes.
The model file names no subsystems; reactions are grouped by the subsystem or pathway that their identifiers have in BiGG, VMH, KEGG or MetaCyc, so a group may be only a fragment of its pathway.

- 3-phospho-D-glycerate + ADP + H(+) => ATP + D-glycerate in the cytosol. Glycerate kinase (EC 2.7.1.31), encoded by MCA_RS06930.
- glyoxylate + H(+) + NADH(2-) => glycolate + NAD(+) in the cytosol. Glycolate dehydrogenase (NAD) (EC 1.1.1.26, 1.1.1.29, 1.1.1.79), encoded by glcF or glcE or MCA_RS07385 or MCA_RS08605.
- glyoxylate + H(+) + NADPH => glycolate + NADP(+) in the cytosol. Glycolate dehydrogenase (NADP) (EC 1.1.1.79), encoded by glcF or glcE or MCA_RS07385 or MCA_RS08605.